33025.13 (emmamglass/ProbioticsAndWomensHealth): Chlorocyclohexane and chlorobenzene degradation
Organism: Phascolarctobacterium faecium
7 reactions and 3 genes.
The model file names no subsystems; reactions are grouped by the subsystem or pathway that their identifiers have in BiGG, VMH, KEGG or MetaCyc, so a group may be only a fragment of its pathway.
Gene identifiers with a prefix, such as bson:S101395_01053, appear to be sequence matches in KEGG and can belong to other species.

1. rxn03706, EC 1.13.11.2
   4-Chlorocatechol + O2 -> 5-Chloro-2-hydroxymuconic semialdehyde + H+  (cytosol)
   Genes: bson:S101395_01053

2. Chloroacetic acid halidohydrolase, EC 3.8.1.2, 3.8.1.3
   H2O + Chloroacetic acid <-> Cl- + H+ + Glycolate  (cytosol)
   Genes: pfac:PFJ30894_01307

3. 4-carboxymethylenebut-2-en-4-olide lactonohydrolase, EC 3.1.1.45
   trans-4-Carboxymethylenebut-2-en-4-olide + H2O <-> Maleylacetate + H+  (cytosol)
   Genes: dpg:DESPIGER_0862

4. 4-Carboxymethylenebut-2-en-4-olide lactonohydrolase, EC 3.1.1.45
   4-Carboxymethylenebut-2-en-4-olide + H2O <-> H+ + Maleylacetate  (cytosol)
   Genes: dpg:DESPIGER_0862

5. 4-carboxymethylenebut-2-en-4-olide lactonohydrolase, EC 3.1.1.45
   2,5-Dichloro-carboxymethylenebut-2-en-4-olide + H2O -> 2,5-Dichloro-4-oxohex-2-enedioate + H+  (cytosol)
   Genes: dpg:DESPIGER_0862

6. 2,3,5-trichlorodienelactone lactonohydrolase, EC 3.1.1.45
   2,3,5-Trichlorodienelactone + H2O -> 2,3,5-Trichloromaleylacetate + H+  (cytosol)
   Genes: dpg:DESPIGER_0862

7. Protoanemonin lactonohydrolase, EC 3.1.1.45
   Protoanemonin + H2O <-> cis-Acetylacrylate + H+  (cytosol)
   Genes: dpg:DESPIGER_0862